# Metabolic pathways - Desulfovibrio sp. 86 (part 1 of 4)
KEGG pathway delf01100
Organism: Desulfovibrio sp. 86 (Prokaryotes > Bacteria > Thermodesulfobacteriota > Desulfovibrio)
Genes are placed on KEGG's reference pathway by orthology. The organism may not use every step.
Only part of this genome's gene assignments is listed here.
Class: Pathway map

[Fatty acid biosynthesis, elongation (module M00083, complete in this genome)]
(1) Acetyl-[acyl-carrier protein] + Malonyl-[acyl-carrier protein] <=> Acetoacetyl-[acp]. Acetyl-[acyl-carrier protein] + Malonyl-[acyl-carrier protein] <=> Acetoacetyl-[acp] + CO2 + Acyl-carrier protein (R04355, EC 2.3.1.179). Catalysed by 3-oxoacyl-[acyl-carrier-protein] synthase II: fabF (DESU86_1857), fabF (DESU86_2841).
(2) Acetoacetyl-[acp] <=> (3R)-3-Hydroxybutanoyl-[acyl-carrier protein]. Reaction R04533.
(3) (3R)-3-Hydroxybutanoyl-[acyl-carrier protein] <=> But-2-enoyl-[acyl-carrier protein]. Reaction R04428.
(4) But-2-enoyl-[acyl-carrier protein] <=> Butyryl-[acp]. Butyryl-[acp] + NAD+ <=> But-2-enoyl-[acyl-carrier protein] + NADH + H+ (R04429, EC 1.3.1.9). Catalysed by enoyl-[acyl-carrier protein] reductase I: fabI (DESU86_0276). Alternatively: Butyryl-[acp] + NADP+ <=> But-2-enoyl-[acyl-carrier protein] + NADPH + H+ (R04430, EC 1.3.1.10). Catalysed by enoyl-[acyl-carrier protein] reductase I: fabI.
(5) Butyryl-[acp] + Malonyl-[acyl-carrier protein] <=> 3-Oxohexanoyl-[acp]. Butyryl-[acp] + Malonyl-[acyl-carrier protein] <=> 3-Oxohexanoyl-[acp] + CO2 + Acyl-carrier protein (R04952, EC 2.3.1.179). Catalysed by 3-oxoacyl-[acyl-carrier-protein] synthase II: fabF.
(6) 3-Oxohexanoyl-[acp] <=> (3R)-3-Hydroxyhexanoyl-[acyl-carrier protein]. Reaction R04953.
(7) (3R)-3-Hydroxyhexanoyl-[acyl-carrier protein] <=> trans-Hex-2-enoyl-[acp]. Reaction R04954.
(8) trans-Hex-2-enoyl-[acp] <=> Hexanoyl-[acp]. Hexanoyl-[acp] + NAD+ <=> trans-Hex-2-enoyl-[acp] + NADH + H+ (R04955, EC 1.3.1.9). Catalysed by enoyl-[acyl-carrier protein] reductase I: fabI. Alternatively: Hexanoyl-[acp] + NADP+ <=> trans-Hex-2-enoyl-[acp] + NADPH + H+ (R04956, EC 1.3.1.10). Catalysed by enoyl-[acyl-carrier protein] reductase I: fabI.
(9) Hexanoyl-[acp] + Malonyl-[acyl-carrier protein] <=> 3-Oxooctanoyl-[acp]. Hexanoyl-[acp] + Malonyl-[acyl-carrier protein] <=> 3-Oxooctanoyl-[acp] + CO2 + Acyl-carrier protein (R04957, EC 2.3.1.179). Catalysed by 3-oxoacyl-[acyl-carrier-protein] synthase II: fabF.
(10) 3-Oxooctanoyl-[acp] <=> (3R)-3-Hydroxyoctanoyl-[acyl-carrier protein]. Reaction R04536.
(11) (3R)-3-Hydroxyoctanoyl-[acyl-carrier protein] <=> trans-Oct-2-enoyl-[acp]. Reaction R04537.
(12) trans-Oct-2-enoyl-[acp] <=> Octanoyl-[acp]. Octanoyl-[acp] + NAD+ <=> trans-Oct-2-enoyl-[acp] + NADH + H+ (R04958, EC 1.3.1.9). Catalysed by enoyl-[acyl-carrier protein] reductase I: fabI. Alternatively: Octanoyl-[acp] + NADP+ <=> trans-Oct-2-enoyl-[acp] + NADPH + H+ (R04959, EC 1.3.1.10). Catalysed by enoyl-[acyl-carrier protein] reductase I: fabI.
(13) Octanoyl-[acp] + Malonyl-[acyl-carrier protein] <=> 3-Oxodecanoyl-[acp]. Octanoyl-[acp] + Malonyl-[acyl-carrier protein] <=> 3-Oxodecanoyl-[acp] + CO2 + Acyl-carrier protein (R04960, EC 2.3.1.179). Catalysed by 3-oxoacyl-[acyl-carrier-protein] synthase II: fabF.
(14) 3-Oxodecanoyl-[acp] <=> (3R)-3-Hydroxydecanoyl-[acyl-carrier protein]. Reaction R04534.
(15) (3R)-3-Hydroxydecanoyl-[acyl-carrier protein] <=> trans-Dec-2-enoyl-[acp]. Reaction R04535.
(16) trans-Dec-2-enoyl-[acp] <=> Decanoyl-[acp]. Decanoyl-[acp] + NAD+ <=> trans-Dec-2-enoyl-[acp] + NADH + H+ (R04961, EC 1.3.1.9). Catalysed by enoyl-[acyl-carrier protein] reductase I: fabI. Alternatively: Decanoyl-[acp] + NADP+ <=> trans-Dec-2-enoyl-[acp] + NADPH + H+ (R04962, EC 1.3.1.10). Catalysed by enoyl-[acyl-carrier protein] reductase I: fabI.
(17) Decanoyl-[acp] + Malonyl-[acyl-carrier protein] <=> 3-Oxododecanoyl-[acp]. Decanoyl-[acp] + Malonyl-[acyl-carrier protein] <=> 3-Oxododecanoyl-[acp] + CO2 + Acyl-carrier protein (R04963, EC 2.3.1.179). Catalysed by 3-oxoacyl-[acyl-carrier-protein] synthase II: fabF.
(18) 3-Oxododecanoyl-[acp] <=> (3R)-3-Hydroxydodecanoyl-[acyl-carrier protein]. Reaction R04964.
(19) (3R)-3-Hydroxydodecanoyl-[acyl-carrier protein] <=> trans-Dodec-2-enoyl-[acp]. Reaction R04965.
(20) trans-Dodec-2-enoyl-[acp] <=> Dodecanoyl-[acyl-carrier protein]. Dodecanoyl-[acyl-carrier protein] + NAD+ <=> trans-Dodec-2-enoyl-[acp] + NADH + H+ (R04724, EC 1.3.1.9). Catalysed by enoyl-[acyl-carrier protein] reductase I: fabI. Alternatively: Dodecanoyl-[acyl-carrier protein] + NADP+ <=> trans-Dodec-2-enoyl-[acp] + NADPH + H+ (R04725, EC 1.3.1.10). Catalysed by enoyl-[acyl-carrier protein] reductase I: fabI.
(21) Dodecanoyl-[acyl-carrier protein] + Malonyl-[acyl-carrier protein] <=> 3-Oxotetradecanoyl-[acp]. Dodecanoyl-[acyl-carrier protein] + Malonyl-[acyl-carrier protein] <=> 3-Oxotetradecanoyl-[acp] + CO2 + Acyl-carrier protein (R04726, EC 2.3.1.179). Catalysed by 3-oxoacyl-[acyl-carrier-protein] synthase II: fabF.
(22) 3-Oxotetradecanoyl-[acp] <=> (3R)-3-Hydroxytetradecanoyl-[acyl-carrier protein]. Reaction R04566.
(23) (3R)-3-Hydroxytetradecanoyl-[acyl-carrier protein] <=> trans-Tetradec-2-enoyl-[acp]. Reaction R04568.
(24) trans-Tetradec-2-enoyl-[acp] <=> Tetradecanoyl-[acp]. Tetradecanoyl-[acp] + NAD+ <=> trans-Tetradec-2-enoyl-[acp] + NADH + H+ (R04966, EC 1.3.1.9). Catalysed by enoyl-[acyl-carrier protein] reductase I: fabI. Alternatively: Tetradecanoyl-[acp] + NADP+ <=> trans-Tetradec-2-enoyl-[acp] + NADPH + H+ (R04967, EC 1.3.1.10). Catalysed by enoyl-[acyl-carrier protein] reductase I: fabI.
(25) Tetradecanoyl-[acp] + Malonyl-[acyl-carrier protein] <=> 3-Oxohexadecanoyl-[acp]. Tetradecanoyl-[acp] + Malonyl-[acyl-carrier protein] <=> 3-Oxohexadecanoyl-[acp] + CO2 + Acyl-carrier protein (R04968, EC 2.3.1.179). Catalysed by 3-oxoacyl-[acyl-carrier-protein] synthase II: fabF.
(26) 3-Oxohexadecanoyl-[acp] <=> (3R)-3-Hydroxypalmitoyl-[acyl-carrier protein]. Reaction R04543.
(27) (3R)-3-Hydroxypalmitoyl-[acyl-carrier protein] <=> trans-Hexadec-2-enoyl-[acp]. Reaction R04544.
(28) trans-Hexadec-2-enoyl-[acp] <=> Hexadecanoyl-[acp]. Hexadecanoyl-[acp] + NAD+ <=> trans-Hexadec-2-enoyl-[acp] + NADH + H+ (R04969, EC 1.3.1.9). Catalysed by enoyl-[acyl-carrier protein] reductase I: fabI. Alternatively: Hexadecanoyl-[acp] + NADP+ <=> trans-Hexadec-2-enoyl-[acp] + NADPH + H+ (R04970, EC 1.3.1.10). Catalysed by enoyl-[acyl-carrier protein] reductase I: fabI.

[Valine/isoleucine biosynthesis, pyruvate => valine / 2-oxobutanoate => isoleucine (module M00019, complete in this genome)]
(1) Pyruvate <=> (S)-2-Acetolactate. (S)-2-Acetolactate + CO2 <=> 2 Pyruvate (R00226, EC 2.2.1.6). Catalysed by acetolactate synthase I/III small subunit: ilvH (DESU86_0964), ilvN (DESU86_2020).
(2) (S)-2-Acetolactate <=> 3-Hydroxy-3-methyl-2-oxobutanoic acid (R05071, EC 1.1.1.86). Catalysed by ketol-acid reductoisomerase: ilvC (DESU86_0966).
(3) 3-Hydroxy-3-methyl-2-oxobutanoic acid => (R)-2,3-Dihydroxy-3-methylbutanoate. (R)-2,3-Dihydroxy-3-methylbutanoate + NADP+ <=> 3-Hydroxy-3-methyl-2-oxobutanoic acid + NADPH + H+ (R04440, EC 1.1.1.86). Catalysed by ketol-acid reductoisomerase: ilvC.
* Alternative to steps 2-3: (S)-2-Acetolactate => (R)-2,3-Dihydroxy-3-methylbutanoate. (R)-2,3-Dihydroxy-3-methylbutanoate + NADP+ <=> (S)-2-Acetolactate + NADPH + H+ (R04439, EC 1.1.1.86). Catalysed by ketol-acid reductoisomerase: ilvC.
(4) (R)-2,3-Dihydroxy-3-methylbutanoate <=> 3-Methyl-2-oxobutanoic acid. (R)-2,3-Dihydroxy-3-methylbutanoate <=> 3-Methyl-2-oxobutanoic acid + H2O (R04441, EC 4.2.1.9). Catalysed by dihydroxy-acid dehydratase: ilvD (DESU86_1212).
(5) 3-Methyl-2-oxobutanoic acid <=> L-Valine. Reaction R01214.
(6) New starting compound: 2-Oxobutanoate <=> (S)-2-Aceto-2-hydroxybutanoate. Pyruvate + 2-Oxobutanoate <=> (S)-2-Aceto-2-hydroxybutanoate + CO2 (R08648, EC 2.2.1.6). Catalysed by acetolactate synthase I/III small subunit: ilvH, ilvN.
(7) (S)-2-Aceto-2-hydroxybutanoate <=> (R)-3-Hydroxy-3-methyl-2-oxopentanoate (R05069, EC 1.1.1.86). Catalysed by ketol-acid reductoisomerase: ilvC.
(8) (R)-3-Hydroxy-3-methyl-2-oxopentanoate => (R)-2,3-Dihydroxy-3-methylpentanoate. (R)-2,3-Dihydroxy-3-methylpentanoate + NADP+ <=> (R)-3-Hydroxy-3-methyl-2-oxopentanoate + NADPH + H+ (R05068, EC 1.1.1.86). Catalysed by ketol-acid reductoisomerase: ilvC.
(9) (R)-2,3-Dihydroxy-3-methylpentanoate <=> (S)-3-Methyl-2-oxopentanoic acid. (R)-2,3-Dihydroxy-3-methylpentanoate <=> (S)-3-Methyl-2-oxopentanoic acid + H2O (R05070, EC 4.2.1.9). Catalysed by dihydroxy-acid dehydratase: ilvD.
(10) (S)-3-Methyl-2-oxopentanoic acid <=> L-Isoleucine. Reaction R02199.

[Glycolysis (Embden-Meyerhof pathway), glucose => pyruvate (module M00001, complete in this genome)]
(1) alpha-D-Glucose <=> alpha-D-Glucose 6-phosphate. Reaction R01786 or R02189 or R09085.
(2) alpha-D-Glucose 6-phosphate <=> D-Fructose 6-phosphate. Reaction R13199.
(3) D-Fructose 6-phosphate <=> D-Fructose 1,6-bisphosphate. ATP + D-Fructose 6-phosphate <=> ADP + D-Fructose 1,6-bisphosphate (R00756, EC 2.7.1.11). Catalysed by 6-phosphofructokinase 1: pfkA (DESU86_0147).
(4) D-Fructose 1,6-bisphosphate <=> Glycerone phosphate + D-Glyceraldehyde 3-phosphate (R01068, EC 4.1.2.13). Catalysed by fructose-bisphosphate aldolase, class II: fba (DESU86_1522); fructose-bisphosphate aldolase / 2-amino-3,7-dideoxy-D-threo-hept-6-ulosonate synthase: aroA (DESU86_2011).
(5) Glycerone phosphate <=> D-Glyceraldehyde 3-phosphate. D-Glyceraldehyde 3-phosphate <=> Glycerone phosphate (R01015, EC 5.3.1.1). Catalysed by triosephosphate isomerase (TIM): tpiA (DESU86_0013).
(6) D-Glyceraldehyde 3-phosphate <=> 3-Phospho-D-glyceroyl phosphate. D-Glyceraldehyde 3-phosphate + Orthophosphate + NAD+ <=> 3-Phospho-D-glyceroyl phosphate + NADH + H+ (R01061, EC 1.2.1.12). Catalysed by glyceraldehyde 3-phosphate dehydrogenase (phosphorylating): gap (DESU86_1497), gap (DESU86_1521).
(7) 3-Phospho-D-glyceroyl phosphate <=> 3-Phospho-D-glycerate. ATP + 3-Phospho-D-glycerate <=> ADP + 3-Phospho-D-glyceroyl phosphate (R01512, EC 2.7.2.3). Catalysed by phosphoglycerate kinase: pgk (DESU86_2235).
(8) 3-Phospho-D-glycerate <=> 2-Phospho-D-glycerate. 2-Phospho-D-glycerate <=> 3-Phospho-D-glycerate (R01518, EC 5.4.2.12). Catalysed by 2,3-bisphosphoglycerate-independent phosphoglycerate mutase: gpmI (DESU86_2394).
(9) 2-Phospho-D-glycerate <=> Phosphoenolpyruvate. 2-Phospho-D-glycerate <=> Phosphoenolpyruvate + H2O (R00658, EC 4.2.1.11). Catalysed by enolase 1/2/3: eno (DESU86_1341), eno (DESU86_1905).
(10) Phosphoenolpyruvate <=> Pyruvate. ATP + Pyruvate <=> ADP + Phosphoenolpyruvate (R00200, EC 2.7.1.40). Catalysed by pyruvate kinase: ttuE (DESU86_1906), ttuE (DESU86_3017).

[C5 isoprenoid biosynthesis, non-mevalonate pathway (module M00096, complete in this genome)]
(1) D-Glyceraldehyde 3-phosphate + Pyruvate <=> 1-Deoxy-D-xylulose 5-phosphate. Reaction R05636.
(2) 1-Deoxy-D-xylulose 5-phosphate <=> 2-C-Methyl-D-erythritol 4-phosphate. 2-C-Methyl-D-erythritol 4-phosphate + NADP+ <=> 1-Deoxy-D-xylulose 5-phosphate + NADPH + H+ (R05688, EC 1.1.1.267). Catalysed by 1-deoxy-D-xylulose-5-phosphate reductoisomerase: dxr (DESU86_2289).
(3) 2-C-Methyl-D-erythritol 4-phosphate <=> 4-(Cytidine 5'-diphospho)-2-C-methyl-D-erythritol. 2-C-Methyl-D-erythritol 4-phosphate + CTP <=> 4-(Cytidine 5'-diphospho)-2-C-methyl-D-erythritol + Diphosphate (R05633, EC 2.7.7.60). Catalysed by 2-C-methyl-D-erythritol 4-phosphate cytidylyltransferase / 2-C-methyl-D-erythritol 2,4-cyclodiphosphate synthase: ispDF (DESU86_3172).
(4) 4-(Cytidine 5'-diphospho)-2-C-methyl-D-erythritol <=> 2-Phospho-4-(cytidine 5'-diphospho)-2-C-methyl-D-erythritol. 4-(Cytidine 5'-diphospho)-2-C-methyl-D-erythritol + ATP <=> 2-Phospho-4-(cytidine 5'-diphospho)-2-C-methyl-D-erythritol + ADP (R05634, EC 2.7.1.148). Catalysed by 4-diphosphocytidyl-2-C-methyl-D-erythritol kinase: ispE (DESU86_0372).
(5) 2-Phospho-4-(cytidine 5'-diphospho)-2-C-methyl-D-erythritol <=> 2-C-Methyl-D-erythritol 2,4-cyclodiphosphate. 2-Phospho-4-(cytidine 5'-diphospho)-2-C-methyl-D-erythritol <=> 2-C-Methyl-D-erythritol 2,4-cyclodiphosphate + CMP (R05637, EC 4.6.1.12). Catalysed by 2-C-methyl-D-erythritol 4-phosphate cytidylyltransferase / 2-C-methyl-D-erythritol 2,4-cyclodiphosphate synthase: ispDF.
(6) 2-C-Methyl-D-erythritol 2,4-cyclodiphosphate <=> 1-Hydroxy-2-methyl-2-butenyl 4-diphosphate. 2-C-Methyl-D-erythritol 2,4-cyclodiphosphate + 2 Reduced ferredoxin <=> 1-Hydroxy-2-methyl-2-butenyl 4-diphosphate + H2O + 2 Oxidized ferredoxin (R08689, EC 1.17.7.1). Catalysed by (E)-4-hydroxy-3-methylbut-2-enyl-diphosphate synthase: ispG (DESU86_0180). Alternatively: 1-Hydroxy-2-methyl-2-butenyl 4-diphosphate + H2O + Oxidized flavodoxin <=> 2-C-Methyl-D-erythritol 2,4-cyclodiphosphate + Reduced flavodoxin (R10859, EC 1.17.7.3). Catalysed by (E)-4-hydroxy-3-methylbut-2-enyl-diphosphate synthase: ispG.
(7) 1-Hydroxy-2-methyl-2-butenyl 4-diphosphate <=> Isopentenyl diphosphate. Reaction R05884.
(8) Isopentenyl diphosphate <=> Dimethylallyl diphosphate (R01123, EC 5.3.3.2). Catalysed by isopentenyl-diphosphate Delta-isomerase: DESU86_0015.

[Lysine biosynthesis, DAP dehydrogenase pathway, aspartate => lysine (module M00526, complete in this genome)]
(1) L-Aspartate <=> 4-Phospho-L-aspartate. ATP + L-Aspartate <=> ADP + 4-Phospho-L-aspartate (R00480, EC 2.7.2.4). Catalysed by aspartate kinase: DESU86_0056.
(2) 4-Phospho-L-aspartate <=> L-Aspartate 4-semialdehyde. L-Aspartate 4-semialdehyde + Orthophosphate + NADP+ <=> 4-Phospho-L-aspartate + NADPH + H+ (R02291, EC 1.2.1.11). Catalysed by aspartate-semialdehyde dehydrogenase: asd (DESU86_1862).
(3) L-Aspartate 4-semialdehyde <=> (2S,4S)-4-Hydroxy-2,3,4,5-tetrahydrodipicolinate. Reaction R10147.
(4) (2S,4S)-4-Hydroxy-2,3,4,5-tetrahydrodipicolinate <=> 2,3,4,5-Tetrahydrodipicolinate. 2,3,4,5-Tetrahydrodipicolinate + NAD+ + H2O <=> (2S,4S)-4-Hydroxy-2,3,4,5-tetrahydrodipicolinate + NADH + H+ (R04198, EC 1.17.1.8). Catalysed by 4-hydroxy-tetrahydrodipicolinate reductase: dapB (DESU86_0351). Alternatively: 2,3,4,5-Tetrahydrodipicolinate + NADP+ + H2O <=> (2S,4S)-4-Hydroxy-2,3,4,5-tetrahydrodipicolinate + NADPH + H+ (R04199, EC 1.17.1.8). Catalysed by 4-hydroxy-tetrahydrodipicolinate reductase: dapB.
(5) 2,3,4,5-Tetrahydrodipicolinate <=> L-2-Amino-6-oxoheptanedioate. L-2-Amino-6-oxoheptanedioate <=> 2,3,4,5-Tetrahydrodipicolinate + H2O (R04336). Non-enzymatic.
(6) L-2-Amino-6-oxoheptanedioate <=> meso-2,6-Diaminoheptanedioate. meso-2,6-Diaminoheptanedioate + NADP+ + H2O <=> L-2-Amino-6-oxoheptanedioate + Ammonia + NADPH + H+ (R02755, EC 1.4.1.16). Catalysed by diaminopimelate dehydrogenase: ddh (DESU86_3053).
(7) meso-2,6-Diaminoheptanedioate <=> L-Lysine. meso-2,6-Diaminoheptanedioate <=> L-Lysine + CO2 (R00451, EC 4.1.1.20). Catalysed by diaminopimelate decarboxylase: lysA (DESU86_2872).

[Cobalamin biosynthesis, cobyrinate a,c-diamide => cobalamin (module M00122, complete in this genome)]
(1) Cob(II)yrinate a,c diamide <=> Adenosyl cobyrinate a,c diamide. Reaction R12184.
(2) Adenosyl cobyrinate a,c diamide <=> Adenosyl cobyrinate hexaamide. Adenosyl cobyrinate a,c diamide + 4 L-Glutamine + 4 ATP + 4 H2O <=> Adenosyl cobyrinate hexaamide + 4 L-Glutamate + 4 Orthophosphate + 4 ADP (R05225, EC 6.3.5.10). Catalysed by adenosylcobyric acid synthase: cobQ (DESU86_1288).
(3) Adenosyl cobyrinate hexaamide <=> Adenosyl cobinamide. Reaction R07302.
(4) Adenosyl cobinamide <=> Adenosyl cobinamide phosphate. Adenosyl cobinamide + ATP <=> Adenosyl cobinamide phosphate + ADP (R05221, EC 2.7.1.156). Catalysed by adenosylcobinamide kinase / adenosylcobinamide-phosphate guanylyltransferase: DESU86_2422. Alternatively: Adenosyl cobinamide + GTP <=> Adenosyl cobinamide phosphate + GDP (R06558, EC 2.7.1.156). Catalysed by adenosylcobinamide kinase / adenosylcobinamide-phosphate guanylyltransferase: DESU86_2422.
(5) Adenosyl cobinamide phosphate <=> Adenosine-GDP-cobinamide. Adenosyl cobinamide phosphate + GTP <=> Adenosine-GDP-cobinamide + Diphosphate (R05222, EC 2.7.7.62). Catalysed by adenosylcobinamide kinase / adenosylcobinamide-phosphate guanylyltransferase: DESU86_2422.
(6) New starting compound: Dimethylbenzimidazole <=> N1-(5-Phospho-alpha-D-ribosyl)-5,6-dimethylbenzimidazole. Nicotinate D-ribonucleotide + Dimethylbenzimidazole <=> Nicotinate + N1-(5-Phospho-alpha-D-ribosyl)-5,6-dimethylbenzimidazole + H+ (R04148, EC 2.4.2.21). Catalysed by nicotinate-nucleotide--dimethylbenzimidazole phosphoribosyltransferase: cobT (DESU86_2728).
(7) N1-(5-Phospho-alpha-D-ribosyl)-5,6-dimethylbenzimidazole <=> alpha-Ribazole. Reaction R04594.
(8) Adenosine-GDP-cobinamide + alpha-Ribazole <=> Cobamide coenzyme. Cobamide coenzyme + GMP <=> Adenosine-GDP-cobinamide + alpha-Ribazole (R05223, EC 2.7.8.26). Catalysed by adenosylcobinamide-GDP ribazoletransferase: cobS (DESU86_1418).

[Pyrimidine ribonucleotide biosynthesis, UMP => UDP/UTP,CDP/CTP (module M00052, complete in this genome)]
(1) UMP <=> UDP. ATP + UMP <=> ADP + UDP (R00158, EC 2.7.4.22). Catalysed by uridylate kinase: pyrH (DESU86_2293).
(2) UDP <=> UTP. ATP + UDP <=> ADP + UTP (R00156, EC 2.7.4.6). Catalysed by nucleoside-diphosphate kinase: ndk (DESU86_2732).
(3) UTP <=> CTP. ATP + UTP + Ammonia <=> ADP + Orthophosphate + CTP (R00571, EC 6.3.4.2). Catalysed by CTP synthase: pyrG (DESU86_0152). Alternatively: ATP + UTP + L-Glutamine + H2O <=> ADP + Orthophosphate + CTP + L-Glutamate (R00573, EC 6.3.4.2). Catalysed by CTP synthase: pyrG.
(4) CTP <=> CDP. ATP + CDP <=> ADP + CTP (R00570, EC 2.7.4.6). Catalysed by nucleoside-diphosphate kinase: ndk.

[ADP-LDmanHep biosynthesis, sedoheptulose-7P => ADP-LDmanHep (module M00064, complete in this genome)]
(1) Sedoheptulose 7-phosphate <=> D-glycero-beta-D-manno-Heptose 7-phosphate (R05645, EC 5.3.1.28). Catalysed by D-sedoheptulose 7-phosphate isomerase: gmhA (DESU86_0074).
(2) D-glycero-beta-D-manno-Heptose 7-phosphate <=> D-glycero-beta-D-manno-Heptose 1,7-bisphosphate. ATP + D-glycero-beta-D-manno-Heptose 7-phosphate <=> ADP + D-glycero-beta-D-manno-Heptose 1,7-bisphosphate (R05646, EC 2.7.1.167). Catalysed by D-beta-D-heptose 7-phosphate kinase / D-beta-D-heptose 1-phosphate adenosyltransferase: hldE (DESU86_3284).
(3) D-glycero-beta-D-manno-Heptose 1,7-bisphosphate <=> D-glycero-beta-D-manno-Heptose 1-phosphate. Reaction R05647.
(4) D-glycero-beta-D-manno-Heptose 1-phosphate <=> ADP-D-glycero-beta-D-manno-heptose. ATP + D-glycero-beta-D-manno-Heptose 1-phosphate <=> Diphosphate + ADP-D-glycero-beta-D-manno-heptose (R05644, EC 2.7.7.70). Catalysed by D-beta-D-heptose 7-phosphate kinase / D-beta-D-heptose 1-phosphate adenosyltransferase: hldE.
(5) ADP-D-glycero-beta-D-manno-heptose <=> ADP-L-glycero-beta-D-manno-heptose (R05176, EC 5.1.3.20). Catalysed by ADP-L-glycero-D-manno-heptose 6-epimerase: hldD (DESU86_0990).

[C1-unit interconversion, prokaryotes (module M00140, complete in this genome)]
(1) Tetrahydrofolate <=> 5,10-Methylenetetrahydrofolate. 5,10-Methylenetetrahydrofolate + Glycine + H2O <=> Tetrahydrofolate + L-Serine (R00945, EC 2.1.2.1). Catalysed by glycine hydroxymethyltransferase: glyA (DESU86_2840).
(2) 5,10-Methylenetetrahydrofolate <=> 5,10-Methenyltetrahydrofolate. 5,10-Methylenetetrahydrofolate + NADP+ <=> 5,10-Methenyltetrahydrofolate + NADPH (R01220, EC 1.5.1.5). Catalysed by methylenetetrahydrofolate dehydrogenase (NADP+) / methenyltetrahydrofolate cyclohydrolase: folD (DESU86_0128), folD (DESU86_1339).
(3) 5,10-Methenyltetrahydrofolate <=> 10-Formyltetrahydrofolate. 5,10-Methenyltetrahydrofolate + H2O <=> 10-Formyltetrahydrofolate + H+ (R01655, EC 3.5.4.9). Catalysed by methylenetetrahydrofolate dehydrogenase (NADP+) / methenyltetrahydrofolate cyclohydrolase: folD.
(4) 10-Formyltetrahydrofolate <=> Tetrahydrofolate. Tetrahydrofolate + Formate + ATP <=> ADP + Orthophosphate + 10-Formyltetrahydrofolate (R00943, EC 6.3.4.3). Catalysed by formate--tetrahydrofolate ligase: fhs (DESU86_0086), fhs (DESU86_0129).

[Leucine biosynthesis, 2-oxoisovalerate => 2-oxoisocaproate (module M00432, complete in this genome)]
(1) 3-Methyl-2-oxobutanoic acid + Acetyl-CoA <=> alpha-Isopropylmalate. alpha-Isopropylmalate + CoA <=> Acetyl-CoA + 3-Methyl-2-oxobutanoic acid + H2O (R01213, EC 2.3.3.13). Catalysed by 2-isopropylmalate synthase: leuA (DESU86_2274).
(2) alpha-Isopropylmalate => (2R,3S)-3-Isopropylmalate. alpha-Isopropylmalate <=> 2-Isopropylmaleate + H2O (R03968, EC 4.2.1.33). Catalysed by 3-isopropylmalate/(R)-2-methylmalate dehydratase large subunit: dmdA (DESU86_2275); 3-isopropylmalate/(R)-2-methylmalate dehydratase small subunit: leuD (DESU86_2276). Then: (2R,3S)-3-Isopropylmalate <=> 2-Isopropylmaleate + H2O (R04001, EC 4.2.1.33). Catalysed by 3-isopropylmalate/(R)-2-methylmalate dehydratase large subunit: dmdA; 3-isopropylmalate/(R)-2-methylmalate dehydratase small subunit: leuD.
(3) (2R,3S)-3-Isopropylmalate <=> 4-Methyl-2-oxopentanoate. (2R,3S)-3-Isopropylmalate + NAD+ <=> (2S)-2-Isopropyl-3-oxosuccinate + NADH + H+ (R04426, EC 1.1.1.85). Catalysed by 3-isopropylmalate dehydrogenase: leuB (DESU86_2277). Then: 4-Methyl-2-oxopentanoate + CO2 <=> (2S)-2-Isopropyl-3-oxosuccinate (R01652). Non-enzymatic.

[Lipoic acid biosynthesis, plants and bacteria, octanoyl-ACP => dihydrolipoyl-E2/H (module M00881, complete in this genome)]
(1) Octanoyl-[acp] <=> [Lipoyl-carrier protein E2]-N6-octanoyl-L-lysine. Octanoyl-[acp] + Lipoyl-carrier protein E2 <=> [Lipoyl-carrier protein E2]-N6-octanoyl-L-lysine + Acyl-carrier protein (R12427, EC 2.3.1.181). Catalysed by lipoyl(octanoyl) transferase: lipB (DESU86_1173).
(2) [Lipoyl-carrier protein E2]-N6-octanoyl-L-lysine <=> Enzyme N6-(dihydrolipoyl)lysine. [Lipoyl-carrier protein E2]-N6-octanoyl-L-lysine + [Fe-S] cluster scaffold protein carrying a [4Fe-4S]2+ cluster + 2 S-Adenosyl-L-methionine + 2 Reduced [2Fe-2S] ferredoxin + 8 H+ <=> Enzyme N6-(dihydrolipoyl)lysine + [Fe-S] cluster scaffold protein + 2 Hydrogen sulfide + 4 Fe2+ + 2 L-Methionine + 2 5'-Deoxyadenosine + 2 Oxidized [2Fe-2S] ferredoxin (R12423, EC 2.8.1.8). Catalysed by lipoyl synthase: lipA (DESU86_1174), lipB (DESU86_2669).
(3) From the substrate of step 1: Octanoyl-[acp] <=> [Glycine cleavage system H]-N6-octanoyl-L-lysine. Octanoyl-[acp] + Glycine cleavage system H <=> [Glycine cleavage system H]-N6-octanoyl-L-lysine + Acyl-carrier protein (R12428, EC 2.3.1.181). Catalysed by lipoyl(octanoyl) transferase: lipB.
(4) [Glycine cleavage system H]-N6-octanoyl-L-lysine <=> Dihydrolipoylprotein. [Glycine cleavage system H]-N6-octanoyl-L-lysine + [Fe-S] cluster scaffold protein carrying a [4Fe-4S]2+ cluster + 2 S-Adenosyl-L-methionine + 2 Reduced [2Fe-2S] ferredoxin + 8 H+ <=> Dihydrolipoylprotein + [Fe-S] cluster scaffold protein + 2 Hydrogen sulfide + 4 Fe2+ + 2 L-Methionine + 2 5'-Deoxyadenosine + 2 Oxidized [2Fe-2S] ferredoxin (R12424, EC 2.8.1.8). Catalysed by lipoyl synthase: lipA, lipB.

[UDP-MurNAc biosynthesis, Fru-6P => UDP-MurNAc (module M00995, complete in this genome)]
(1) D-Fructose 6-phosphate <=> D-Glucosamine 6-phosphate. L-Glutamine + D-Fructose 6-phosphate <=> L-Glutamate + D-Glucosamine 6-phosphate (R00768, EC 2.6.1.16). Catalysed by glutamine---fructose-6-phosphate transaminase (isomerizing): glmS (DESU86_1653).
(2) D-Glucosamine 6-phosphate <=> alpha-D-Glucosamine 1-phosphate. Reaction R02060.
(3) alpha-D-Glucosamine 1-phosphate <=> N-Acetyl-alpha-D-glucosamine 1-phosphate. Acetyl-CoA + alpha-D-Glucosamine 1-phosphate <=> CoA + N-Acetyl-alpha-D-glucosamine 1-phosphate (R05332, EC 2.3.1.157). Catalysed by bifunctional UDP-N-acetylglucosamine pyrophosphorylase / glucosamine-1-phosphate N-acetyltransferase: glmU (DESU86_2538).
(4) N-Acetyl-alpha-D-glucosamine 1-phosphate <=> UDP-N-acetyl-alpha-D-glucosamine. UTP + N-Acetyl-alpha-D-glucosamine 1-phosphate <=> Diphosphate + UDP-N-acetyl-alpha-D-glucosamine (R00416, EC 2.7.7.23). Catalysed by bifunctional UDP-N-acetylglucosamine pyrophosphorylase / glucosamine-1-phosphate N-acetyltransferase: glmU.
(5) UDP-N-acetyl-alpha-D-glucosamine <=> UDP-N-acetyl-3-(1-carboxyvinyl)-D-glucosamine. Phosphoenolpyruvate + UDP-N-acetyl-alpha-D-glucosamine <=> UDP-N-acetyl-3-(1-carboxyvinyl)-D-glucosamine + Orthophosphate (R00660, EC 2.5.1.7). Catalysed by UDP-N-acetylglucosamine 1-carboxyvinyltransferase: murA (DESU86_0871).
(6) UDP-N-acetyl-3-(1-carboxyvinyl)-D-glucosamine <=> UDP-N-acetylmuramate. Reaction R03191 or R03192.

[Adenine ribonucleotide biosynthesis, IMP => ADP,ATP (module M00049, complete in this genome)]
(1) IMP <=> N6-(1,2-Dicarboxyethyl)-AMP. GTP + IMP + L-Aspartate <=> GDP + Orthophosphate + N6-(1,2-Dicarboxyethyl)-AMP (R01135, EC 6.3.4.4). Catalysed by adenylosuccinate synthase: purA (DESU86_1871).
(2) N6-(1,2-Dicarboxyethyl)-AMP <=> AMP. N6-(1,2-Dicarboxyethyl)-AMP <=> Fumarate + AMP (R01083, EC 4.3.2.2). Catalysed by adenylosuccinate lyase: purB (DESU86_1835).
(3) AMP => ADP. Reaction R00127 or R00333.
(4) ADP <=> ATP. ATP + NDP <=> ADP + Nucleoside triphosphate (R00331, EC 2.7.4.6). Catalysed by nucleoside-diphosphate kinase: ndk.

[Proline biosynthesis, glutamate => proline (module M00015, complete in this genome)]
(1) L-Glutamate <=> L-Glutamyl 5-phosphate. ATP + L-Glutamate <=> ADP + L-Glutamyl 5-phosphate (R00239, EC 2.7.2.11). Catalysed by glutamate 5-kinase: proB (DESU86_1406).
(2) L-Glutamyl 5-phosphate <=> L-Glutamate 5-semialdehyde. L-Glutamate 5-semialdehyde + Orthophosphate + NADP+ <=> L-Glutamyl 5-phosphate + NADPH + H+ (R03313, EC 1.2.1.41). Catalysed by glutamate-5-semialdehyde dehydrogenase: proA (DESU86_2181).
(3) L-Glutamate 5-semialdehyde <=> (S)-1-Pyrroline-5-carboxylate. L-Glutamate 5-semialdehyde <=> (S)-1-Pyrroline-5-carboxylate + H2O (R03314). Non-enzymatic.
(4) (S)-1-Pyrroline-5-carboxylate <=> L-Proline. L-Proline + NADP+ <=> (S)-1-Pyrroline-5-carboxylate + NADPH + H+ (R01251, EC 1.5.1.2). Catalysed by pyrroline-5-carboxylate reductase: proC (DESU86_2731).

[Glycogen biosynthesis, glucose-1P => glycogen/starch (module M00854, complete in this genome)]
(1) D-Glucose 1-phosphate <=> UDP-glucose. UTP + D-Glucose 1-phosphate <=> Diphosphate + UDP-glucose (R00289, EC 2.7.7.9). Catalysed by UTP--glucose-1-phosphate uridylyltransferase: gtaB (DESU86_2651).
(2) UDP-glucose <=> Amylose. UDP-glucose + Amylose <=> UDP + Amylose (R00292, EC 2.4.1.11). Catalysed by glycogen phosphorylase/synthase: DESU86_2219.
(3) From the substrate of step 1: D-Glucose 1-phosphate <=> ADP-glucose. Reaction R00948.
(4) ADP-glucose <=> Amylose. Reaction R02421.
(5) Amylose <=> Starch (R02110, EC 2.4.1.18). Catalysed by 1,4-alpha-glucan branching enzyme: DESU86_0116.

[GDP-Man biosynthesis, Fru-6P => GDP-Man (module M01000, complete in this genome)]
(1) D-Fructose 6-phosphate <=> D-Mannose 6-phosphate. D-Mannose 6-phosphate <=> D-Fructose 6-phosphate (R00772, EC 5.3.1.8). Catalysed by mannose-1-phosphate guanylyltransferase / mannose-6-phosphate isomerase: xanB (DESU86_2118).
(2) D-Mannose 6-phosphate <=> D-Mannose 1-phosphate (R01818, EC 5.4.2.8). Catalysed by phosphomannomutase / phosphoglucomutase: xanA (DESU86_2122).
(3) D-Mannose 1-phosphate <=> GDP-mannose. GTP + D-Mannose 1-phosphate <=> Diphosphate + GDP-mannose (R00885, EC 2.7.7.13). Catalysed by mannose-1-phosphate guanylyltransferase / mannose-6-phosphate isomerase: xanB.

[Cysteine biosynthesis, serine => cysteine (module M00021, complete in this genome)]
(1) L-Serine <=> O-Acetyl-L-serine. L-Serine + Acetyl-CoA <=> O-Acetyl-L-serine + CoA (R00586, EC 2.3.1.30). Catalysed by serine O-acetyltransferase: srpH (DESU86_1925).
(2) O-Acetyl-L-serine + Hydrogen sulfide <=> L-Cysteine. O-Acetyl-L-serine + Hydrogen sulfide <=> L-Cysteine + Acetate (R00897, EC 2.5.1.47). Catalysed by cysteine synthase: cysK (DESU86_1517).

[Phosphate acetyltransferase-acetate kinase pathway, acetyl-CoA => acetate (module M00579, complete in this genome)]
(1) Acetyl-CoA <=> Acetyl phosphate. Acetyl-CoA + Orthophosphate <=> CoA + Acetyl phosphate (R00230, EC 2.3.1.8). Catalysed by phosphate acetyltransferase: pta (DESU86_1954).
(2) Acetyl phosphate <=> Acetate. ATP + Acetate <=> ADP + Acetyl phosphate (R00315, EC 2.7.2.1). Catalysed by acetate kinase: ackA (DESU86_1953).

[Thiamine salvage pathway, HMP/HET => TMP (module M00899, complete in this genome)]
(1) 5-(2-Hydroxyethyl)-4-methylthiazole <=> 4-Methyl-5-(2-phosphooxyethyl)thiazole. ATP + 5-(2-Hydroxyethyl)-4-methylthiazole <=> ADP + 4-Methyl-5-(2-phosphooxyethyl)thiazole (R04448, EC 2.7.1.50). Catalysed by hydroxyethylthiazole kinase: thiM (DESU86_2218).
(2) New starting compound: 4-Amino-5-hydroxymethyl-2-methylpyrimidine <=> 4-Amino-2-methyl-5-(phosphooxymethyl)pyrimidine. Reaction R03471.
(3) 4-Amino-2-methyl-5-(phosphooxymethyl)pyrimidine <=> 4-Amino-5-hydroxymethyl-2-methylpyrimidine diphosphate. Reaction R04509.
(4) 4-Amino-5-hydroxymethyl-2-methylpyrimidine diphosphate + 4-Methyl-5-(2-phosphooxyethyl)thiazole <=> Thiamin monophosphate. 4-Amino-5-hydroxymethyl-2-methylpyrimidine diphosphate + 4-Methyl-5-(2-phosphooxyethyl)thiazole <=> Diphosphate + Thiamin monophosphate (R03223, EC 2.5.1.3). Catalysed by thiamine-phosphate pyrophosphorylase: thiE (DESU86_1428).

[GDP-L-Fuc biosynthesis, GDP-Man => GDP-L-Fuc (module M01016, complete in this genome)]
(1) GDP-mannose <=> GDP-4-dehydro-6-deoxy-D-mannose. GDP-mannose <=> GDP-4-dehydro-6-deoxy-D-mannose + H2O (R00888, EC 4.2.1.47). Catalysed by GDPmannose 4,6-dehydratase: gmd (DESU86_2117).
(2) GDP-4-dehydro-6-deoxy-D-mannose <=> GDP-L-fucose. GDP-L-fucose + NADP+ <=> GDP-4-dehydro-6-deoxy-D-mannose + NADPH + H+ (R05692, EC 1.1.1.271). Catalysed by GDP-L-fucose synthase: fcl (DESU86_2116).

[UDP-Xyl/L-Ara biosynthesis, UDP-Glc => UDP-Xyl => UDP-L-Ala (module M00997, complete in this genome)]
(1) UDP-glucose <=> UDP-glucuronate. UDP-glucose + H2O + 2 NAD+ <=> UDP-glucuronate + 2 NADH + 2 H+ (R00286, EC 1.1.1.22). Catalysed by UDPglucose 6-dehydrogenase: tuaD (DESU86_0052).
(2) UDP-glucuronate <=> UDP-D-xylose. Reaction R01384.
(3) UDP-D-xylose <=> UDP-L-arabinose. UDP-L-arabinose <=> UDP-D-xylose (R01473, EC 5.1.3.5). Catalysed by UDP-arabinose 4-epimerase: exoB (DESU86_2166).

[Reductive pentose phosphate cycle (Calvin cycle) (module M00165, partly present)]
(1) CO2 + D-Ribulose 1,5-bisphosphate <=> 3-Phospho-D-glycerate. Reaction R00024.
